# Sulfur cycle - Polaribacter vadi
KEGG pathway pob01320
Organism: Polaribacter vadi (Prokaryotes > Bacteria > Bacteroidota > Polaribacter)
Genes are placed on KEGG's reference pathway by orthology. The organism may not use every step.
Class: Pathway map

Sulfur is one of the six most common chemical elements CHNOPS that constitute living organisms. This map shows a biogeochemical cycle of sulfur compounds and how different microorganisms are responsible for chemical transformations under different environments including atmospheric, hydrospheric and lithospheric environments. Details of chemical reactions and responsible enzymes are shown in map00920 for Sulfur metabolism. Here chemical transformations are represented by KEGG modules, including sulfur reduction from elemental sulfur to hydrogen sulfide by sulfur-reducing bacteria and archaea, sulfide oxidation from hydrogen sulfide to elemental sulfur by sulfur-oxidizing phototrophs, sulfur oxidataion from thiosulfate to sulfate by sulfur-oxidizing chemotrophs, dissimilatory sulfate reduction by sulfate-reducing bacteria and archaea, and assimilatory sulfate reduction by both prokaryotes and eukaryotes excluding animals.

Assimilatory sulfate reduction, sulfate => H2S (module M00176, partly present):
Step 1: Sulfate => Adenylyl sulfate. ATP + Sulfate <=> Diphosphate + Adenylyl sulfate (R00529, EC 2.7.7.4). Catalysed by sulfate adenylyltransferase subunit 1: LPB03_13990; sulfate adenylyltransferase subunit 2: LPB03_13985.
Step 2: Adenylyl sulfate => 3'-Phosphoadenylyl sulfate. Reaction R00509. No gene is listed for this step.
Step 3: 3'-Phosphoadenylyl sulfate => Sulfite. Thioredoxin + 3'-Phosphoadenylyl sulfate <=> Thioredoxin disulfide + Sulfite + Adenosine 3',5'-bisphosphate (R02021, EC 1.8.4.8). Catalysed by phosphoadenosine phosphosulfate reductase: LPB03_13980.
Step 4: Sulfite => Hydrogen sulfide. Hydrogen sulfide + 3 NADP+ + 3 H2O <=> Sulfite + 3 NADPH + 3 H+ (R00858, EC 1.8.1.2). Catalysed by sulfite reductase (NADPH) flavoprotein alpha-component: LPB03_06010. Alternatively: Hydrogen sulfide + 6 Oxidized ferredoxin + 3 H2O <=> Sulfite + 6 Reduced ferredoxin + 6 H+ (R00859, EC 1.8.7.1). Catalysed by sulfite reductase (ferredoxin): LPB03_13995.
